Starch and sucrose metabolism in Lactobacillus gallinarum DSM 10532 = JCM 2011
Subsystem of Lactobacillus gallinarum DSM 10532 = JCM 2011 (Tjmoutinho/Lactobacillus), a genome-scale metabolic model of Lactobacillus gallinarum DSM 10532 = JCM 2011. It holds 11 reactions and 10 genes.
The model file names no subsystems; reactions are grouped by the subsystem or pathway that their identifiers have in BiGG, VMH, KEGG or MetaCyc, so a group may be only a fragment of its pathway.

reaction | equation | compartment | EC | gene rule | PMID
alpha,alpha-Trehalose:orthophosphate beta-D-glucosyltransferase | Phosphate + TRHL ⇌ D-Glucose + beta-D-Glucose 1-phosphate | cytosol | 2.4.1.64 | 1423748_._3_._peg_._399 | -
Maltose:phosphate 1-beta-D-glucosyltransferase | Phosphate + Maltose ⇌ D-Glucose + beta-D-Glucose 1-phosphate | cytosol | 2.4.1.8 | 1423748_._3_._peg_._399 | -
alpha,alpha-Trehalose-6-phosphate phosphoglucohydrolase | H2O + Trehalose 6-phosphate ⇌ D-Glucose + D-glucose-6-phosphate | cytosol | 3.2.1.122, 3.2.1.93 | 1423748_._3_._peg_._313 | -
Maltodextrin glucosidase (maltotriose) | H2O + Amylotriose ⇌ D-Glucose + Maltose | cytosol | 2.4.1.8, 3.2.1.20 | 1423748_._3_._peg_._397 | -
maltose glucohydrolase | H2O + Maltose → 2 D-Glucose | cytosol | 3.2.1.20 | 1423748_._3_._peg_._397 or 1423748_._3_._peg_._1473 | -
beta-D-Glucose 1-phosphate 1,6-phosphomutase | beta-D-Glucose 1-phosphate ⇌ beta-D-Glucose 6-phosphate | cytosol | 5.4.2.6 | 1423748_._3_._peg_._400 or 1423748_._3_._peg_._400 | -
cellobiose glucohydrolase | H2O + CELB → 2 beta-D-Glucose | cytosol | 3.2.1.21 | 1423748_._3_._peg_._675 | -
Maltose-6'-phosphate 6-phosphoglucohydrolase | H2O + maltose-6-phosphate → D-Glucose + D-glucose-6-phosphate | cytosol | 3.2.1.122 | 1423748_._3_._peg_._885 | -
cellobiose glucohydrolase | H2O + CELB → 2 D-Glucose | cytosol | 3.2.1.21, 3.2.1.74 | 1423748_._3_._peg_._675 | -
sucrose:phosphate alpha-D-glucosyltransferase | Phosphate + Sucrose ⇌ D-Fructose + Glucose-1-phosphate | cytosol | 2.4.1.7 | 1423748_._3_._peg_._1219 or 1423748_._3_._peg_._1815 | -
3-phospho-D-glyceroyl-phosphate:alpha-D-glucose-1-phosphate 6-phosphotransferase | H+ + Glucose-1-phosphate + 1,3-Bisphospho-D-glycerate ⇌ 3-Phosphoglycerate + alpha-D-glucose-1,6-biphosphate | cytosol | 2.7.1.106 | 1423748_._3_._peg_._1911 | -